Sulfur metabolism in Alloprevotella rava F0323
Subsystem of EMBL GEMs Alloprevotella rava F0323, a genome-scale metabolic model of Alloprevotella rava F0323. It holds 3 reactions.
The model file names no subsystems; reactions are grouped by the subsystem or pathway that their identifiers have in BiGG, VMH, KEGG or MetaCyc, so a group may be only a fragment of its pathway.

- H2O + 3'-Phosphoadenylyl sulfate -> 2 H+ + Adenosine 3',5'-bisphosphate + Sulfate in the cytosol. PAPSSH (EC 3.6.2.2), no gene assigned.
- 2 Reduced glutathione + Thiosulfate <-> Oxidized glutathione + Hydrogen sulfide + Sulfite in the cytosol. Thiosulfate Reductase (EC 2.8.1.3), no gene assigned.
- 8 H+ + Sulfite + 3 Ferredoxin (reduced form 4:2) -> 3 H2O + Hydrogen sulfide + 3 Ferredoxin (oxidized form 4:2) in the cytosol. Sulfite reductase (ferredoxin dependent), no gene assigned.